mycolic acid synthesis|Fatty Acid Biosynthesis FASII in an organism or community that the file does not name
Subsystem of AAA028I14Balanced (celawson87/reverseEcology), a genome-scale metabolic model of an organism or community that the file does not name. It holds 52 reactions and 2 genes.

- H+ + 10-methyl-3-oxo-undecanoyl-ACP + NADPH <=> NADP + 10-methyl-3-hydroxy-undecanoyl-ACP in the cytoplasm. 10-methyl-3-oxo-undecanoyl-ACP:NADP+ oxidoreductase (EC 1.1.1.0), encoded by kb|g.236166.CDS.255.
- H+ + NADH + 10-methyl-trans-undec-2-enoyl-ACP => NAD + 10-methyl-undecanoyl-ACP in the cytoplasm. 10-methyl-trans-undec-2-enoyl-ACP:NAD+ oxidoreductase (A-specific) (EC 1.3.1.0), encoded by kb|g.236166.CDS.256.
- NAD + hexadecanoyl-acp => H+ + NADH + (2E)-Hexadecenoyl-[acp] in the cytoplasm. Hexadecanoyl-[acyl-carrier protein]:malonyl-CoA (EC 1.3.1.9, 2.3.1.86), encoded by kb|g.236166.CDS.256.
- H+ + NADPH + 10-methyl-3-oxo-dodecanoyl-ACP <=> NADP + 10-methyl-3-hydroxy-dodecanoyl-ACP in the cytoplasm. 10-methyl-3-oxo-dodecanoyl-ACP:NADP+ oxidoreductase (EC 1.1.1.0), encoded by kb|g.236166.CDS.255.
- NADP + (R)-3-Hydroxyoctanoyl-[acyl-carrier protein] <=> H+ + NADPH + 3-oxooctanoyl-acp in the cytoplasm. (3R)-3-Hydroxyoctanoyl-[acyl-carrier-protein]:NADP+ oxidoreductase (EC 1.1.1.100, 2.3.1.85, 2.3.1.86), encoded by kb|g.236166.CDS.255.
- H+ + NADPH + 12-methyl-3-oxo-tetra-decanoyl-ACP <=> NADP + 12-methyl-3-hydroxy-tetra-decanoyl-ACP in the cytoplasm. 12-methyl-3-oxo-tetra-decanoyl-ACP:NADP+ oxidoreductase (EC 1.1.1.0), encoded by kb|g.236166.CDS.255.
- NADP + HMA <=> H+ + NADPH + 3-oxotetradecanoyl-acp in the cytoplasm. (3R)-3-Hydroxytetradecanoyl-[acyl-carrier-protein]:NADP+ (EC 1.1.1.100, 2.3.1.85, 2.3.1.86), encoded by kb|g.236166.CDS.255.
- H+ + NADH + 12-methyl-trans-tetra-dec-2-enoyl-ACP => NAD + 12-methyl-tetra-decanoyl-ACP in the cytoplasm. 12-methyl-trans-tetra-dec-2-enoyl-ACP:NAD+ oxidoreductase (A-specific) (EC 1.3.1.0), encoded by kb|g.236166.CDS.256.
- NAD + Dodecanoyl-ACP => H+ + NADH + (2E)-Dodecenoyl-[acp] in the cytoplasm. Dodecanoyl-[acyl-carrier protein]:malonyl-CoA (EC 1.3.1.9, 2.3.1.86), encoded by kb|g.236166.CDS.256.
- H+ + NADH + trans-Octodec-2-enoyl-ACP => NAD + Octodecanoyl-ACP in the cytoplasm. trans-Octodec-2-enoyl-ACP:NAD+ oxidoreductase (A-specific) (EC 1.3.1.0), encoded by kb|g.236166.CDS.256.
- NAD + Butyryl-ACP => H+ + NADH + But-2-enoyl-[acyl-carrier protein] in the cytoplasm. Butyryl-[acyl-carrier protein]:malonyl-CoA (EC 1.3.1.9, 2.3.1.86), encoded by kb|g.236166.CDS.256.
- NADP + D-3-Hydroxyhexanoyl-[acp] <=> H+ + NADPH + 3-Oxohexanoyl-[acp] in the cytoplasm. (3R)-3-Hydroxyhexanoyl-[acyl-carrier-protein]:NADP+ oxidoreductase (EC 1.1.1.100, 2.3.1.85, 2.3.1.86), encoded by kb|g.236166.CDS.255.
- H+ + NADPH + 5-methyl-3-oxo-hexanoyl-ACP <=> NADP + 5-methyl-3-hydroxy-hexanoyl-ACP in the cytoplasm. 5-methyl-3-oxo-hexanoyl-ACP:NADP+ oxidoreductase (EC 1.1.1.0), encoded by kb|g.236166.CDS.255.
- H+ + NADH + 13-methyl-trans-tetra-dec-2-enoyl-ACP => NAD + 13-methyl-tetra-decanoyl-ACP in the cytoplasm. 13-methyl-trans-tetra-dec-2-enoyl-ACP:NAD+ oxidoreductase (A-specific) (EC 1.3.1.0), encoded by kb|g.236166.CDS.256.
- H+ + NADH + 6-methyl-trans-oct-2-enoyl-ACP => NAD + 6-methyl-octanoyl-ACP in the cytoplasm. 6-methyl-trans-oct-2-enoyl-ACP:NAD+ oxidoreductase (A-specific) (EC 1.3.1.0), encoded by kb|g.236166.CDS.256.
- H+ + NADH + 10-methyl-trans-dodec-2-enoyl-ACP => NAD + 10-methyl-dodecanoyl-ACP in the cytoplasm. 10-methyl-trans-dodec-2-enoyl-ACP:NAD+ oxidoreductase (A-specific) (EC 1.3.1.0), encoded by kb|g.236166.CDS.256.
- H+ + NADPH + 11-methyl-3-oxo-dodecanoyl-ACP <=> NADP + 11-methyl-3-hydroxy-dodecanoyl-ACP in the cytoplasm. 11-methyl-3-oxo-dodecanoyl-ACP:NADP+ oxidoreductase (EC 1.1.1.0), encoded by kb|g.236166.CDS.255.
- NADP + D-3-Hydroxydodecanoyl-[acp] <=> H+ + NADPH + 3-oxododecanoyl-acp in the cytoplasm. (3R)-3-Hydroxydodecanoyl-[acyl-carrier-protein]:NADP+ oxidoreductase (EC 1.1.1.100, 2.3.1.85, 2.3.1.86), encoded by kb|g.236166.CDS.255.
- H+ + NADPH + 3-Oxooctodecanoyl-ACP <=> NADP + 3-Hydroxyoctodecanoyl-ACP in the cytoplasm. 3-Hydroxyoctodecanoyl-ACP:NADP+ oxidoreductase (EC 1.1.1.0), encoded by kb|g.236166.CDS.255.
- H+ + NADPH + 8-methyl-3-oxo-decanoyl-ACP <=> NADP + 8-methyl-3-hydroxy-decanoyl-ACP in the cytoplasm. 8-methyl-3-oxo-decanoyl-ACP:NADP+ oxidoreductase (EC 1.1.1.0), encoded by kb|g.236166.CDS.255.
- H+ + NADPH + 8-methyl-3-oxo-nonanoyl-ACP <=> NADP + 8-methyl-3-hydroxy-nonanoyl-ACP in the cytoplasm. 8-methyl-3-oxo-nonanoyl-ACP:NADP+ oxidoreductase (EC 1.1.1.0), encoded by kb|g.236166.CDS.255.
- H+ + NADPH + 9-methyl-3-oxo-decanoyl-ACP <=> NADP + 9-methyl-3-hydroxy-decanoyl-ACP in the cytoplasm. 9-methyl-3-oxo-decanoyl-ACP:NADP+ oxidoreductase (EC 1.1.1.0), encoded by kb|g.236166.CDS.255.
- H+ + NADH + 7-methyl-trans-oct-2-enoyl-ACP => NAD + 7-methyl-octanoyl-ACP in the cytoplasm. 7-methyl-trans-oct-2-enoyl-ACP:NAD+ oxidoreductase (A-specific) (EC 1.3.1.0), encoded by kb|g.236166.CDS.256.
- H+ + NADH + 15-methyl-trans-hexa-dec-2-enoyl-ACP => NAD + 15-methyl-hexa-decanoyl-ACP in the cytoplasm. 15-methyl-trans-hexa-dec-2-enoyl-ACP:NAD+ oxidoreductase (A-specific) (EC 1.3.1.0), encoded by kb|g.236166.CDS.256.
- H+ + NADH + 4-methyl-trans-hex-2-enoyl-ACP => NAD + 4-methyl-hexanoyl-ACP in the cytoplasm. 4-methyl-trans-hex-2-enoyl-ACP:NAD+ oxidoreductase (A-specific) (EC 1.3.1.0), encoded by kb|g.236166.CDS.256.
- NADP + R-3-hydroxypalmitoyl-acyl-carrierprotein- <=> H+ + NADPH + 3-oxohexadecanoyl-acp in the cytoplasm. (3R)-3-Hydroxypalmitoyl-[acyl-carrier-protein]:NADP+ oxidoreductase (EC 1.1.1.100, 2.3.1.85, 2.3.1.86), encoded by kb|g.236166.CDS.255.
- NAD + Octanoyl-ACP => H+ + NADH + (2E)-Octenoyl-[acp] in the cytoplasm. Octanoyl-[acyl-carrier protein]:malonyl-CoA (EC 1.3.1.9, 2.3.1.86), encoded by kb|g.236166.CDS.256.
- H+ + NADH + 12-methyl-trans-tridec-2-enoyl-ACP => NAD + 12-methyl-tridecanoyl-ACP in the cytoplasm. 12-methyl-trans-tridec-2-enoyl-ACP:NAD+ oxidoreductase (A-specific) (EC 1.3.1.0), encoded by kb|g.236166.CDS.256.
- NAD + Myristoyl-ACP => H+ + NADH + (2E)-Tetradecenoyl-[acp] in the cytoplasm. Tetradecanoyl-[acyl-carrier protein]:malonyl-CoA (EC 1.3.1.9, 2.3.1.86), encoded by kb|g.236166.CDS.256.
- H+ + NADH + 9-methyl-trans-dec-2-enoyl-ACP => NAD + 9-methyl-decanoyl-ACP in the cytoplasm. 9-methyl-trans-dec-2-enoyl-ACP:NAD+ oxidoreductase (A-specific) (EC 1.3.1.0), encoded by kb|g.236166.CDS.256.
- H+ + NADPH + 12-methyl-3-oxo-tridecanoyl-ACP <=> NADP + 12-methyl-3-hydroxy-tridecanoyl-ACP in the cytoplasm. 12-methyl-3-oxo-tridecanoyl-ACP:NADP+ oxidoreductase (EC 1.1.1.0), encoded by kb|g.236166.CDS.255.
- H+ + NADPH + 6-methyl-3-oxo-octanoyl-ACP <=> NADP + 6-methyl-3-hydroxy-octanoyl-ACP in the cytoplasm. 6-methyl-3-oxo-octanoyl-ACP:NADP+ oxidoreductase (EC 1.1.1.0), encoded by kb|g.236166.CDS.255.
- H+ + NADPH + 14-methyl-3-oxo-pentadecanoyl-ACP <=> NADP + 14-methyl-3-hydroxy-pentadecanoyl-ACP in the cytoplasm. 14-methyl-3-oxo-pentadecanoyl-ACP:NADP+ oxidoreductase (EC 1.1.1.0), encoded by kb|g.236166.CDS.255.
- H+ + NADH + 4-methyl-trans-pent-2-enoyl-ACP => NAD + 4-methyl-pentanoyl-ACP in the cytoplasm. 4-methyl-trans-pent-2-enoyl-ACP:NAD+ oxidoreductase (A-specific) (EC 1.3.1.0), encoded by kb|g.236166.CDS.256.
- H+ + NADH + 6-methyl-trans-hept-2-enoyl-ACP => NAD + 6-methyl-heptanoyl-ACP in the cytoplasm. 6-methyl-trans-hept-2-enoyl-ACP:NAD+ oxidoreductase (A-specific) (EC 1.3.1.0), encoded by kb|g.236166.CDS.256.
- H+ + NADH + 8-methyl-trans-dec-2-enoyl-ACP => NAD + 8-methyl-decanoyl-ACP in the cytoplasm. 8-methyl-trans-dec-2-enoyl-ACP:NAD+ oxidoreductase (A-specific) (EC 1.3.1.0), encoded by kb|g.236166.CDS.256.
- H+ + NADPH + 4-methyl-3-oxo-pentanoyl-ACP <=> NADP + 4-methyl-3-hydroxy-pentanoyl-ACP in the cytoplasm. 4-methyl-3-oxo-pentanoyl-ACP:NADP+ oxidoreductase (EC 1.1.1.0), encoded by kb|g.236166.CDS.255.
- NAD + Hexanoyl-ACP => H+ + NADH + (2E)-Hexenoyl-[acp] in the cytoplasm. Hexanoyl-[acyl-carrier protein]:malonyl-CoA (EC 1.3.1.9, 2.3.1.86), encoded by kb|g.236166.CDS.256.
- H+ + NADH + 5-methyl-trans-hex-2-enoyl-ACP => NAD + 5-methyl-hexanoyl-ACP in the cytoplasm. 5-methyl-trans-hex-2-enoyl-ACP:NAD+ oxidoreductase (A-specific) (EC 1.3.1.0), encoded by kb|g.236166.CDS.256.
- NADP + (R)-3-Hydroxybutanoyl-[acyl-carrier protein] <=> H+ + NADPH + Acetoacetyl-ACP in the cytoplasm. (3R)-3-Hydroxybutanoyl-[acyl-carrier protein]:NADP+ oxidoreductase (EC 1.1.1.100, 2.3.1.85, 2.3.1.86), encoded by kb|g.236166.CDS.255.
- H+ + NADPH + 13-methyl-3-oxo-tetra-decanoyl-ACP <=> NADP + 13-methyl-3-hydroxy-tetra-decanoyl-ACP in the cytoplasm. 13-methyl-3-oxo-tetra-decanoyl-ACP:NADP+ oxidoreductase (EC 1.1.1.0), encoded by kb|g.236166.CDS.255.
- NADP + (R)-3-Hydroxydecanoyl-[acyl-carrier protein] <=> H+ + NADPH + 3-oxodecanoyl-acp in the cytoplasm. (3R)-3-Hydroxydecanoyl-[acyl-carrier-protein]:NADP+ oxidoreductase (EC 1.1.1.100, 2.3.1.85, 2.3.1.86), encoded by kb|g.236166.CDS.255.
- H+ + NADH + 11-methyl-trans-dodec-2-enoyl-ACP => NAD + 11-methyl-dodecanoyl-ACP in the cytoplasm. 11-methyl-trans-dodec-2-enoyl-ACP:NAD+ oxidoreductase (A-specific) (EC 1.3.1.0), encoded by kb|g.236166.CDS.256.
- H+ + NADH + 8-methyl-trans-non-2-enoyl-ACP => NAD + 8-methyl-nonanoyl-ACP in the cytoplasm. 8-methyl-trans-non-2-enoyl-ACP:NAD+ oxidoreductase (A-specific) (EC 1.3.1.0), encoded by kb|g.236166.CDS.256.
- H+ + NADPH + 4-methyl-3-oxo-hexanoyl-ACP <=> NADP + 4-methyl-3-hydroxy-hexanoyl-ACP in the cytoplasm. 4-methyl-3-oxo-hexanoyl-ACP:NADP+ oxidoreductase (EC 1.1.1.0), encoded by kb|g.236166.CDS.255.
- H+ + NADH + 14-methyl-trans-hexa-dec-2-enoyl-ACP => NAD + 14-methyl-hexa-decanoyl-ACP in the cytoplasm. 14-methyl-trans-hexa-dec-2-enoyl-ACP:NAD+ oxidoreductase (A-specific) (EC 1.3.1.0), encoded by kb|g.236166.CDS.256.
- H+ + NADPH + 6-methyl-3-oxo-heptanoyl-ACP <=> NADP + 6-methyl-3-hydroxy-heptanoyl-ACP in the cytoplasm. 6-methyl-3-oxo-heptanoyl-ACP:NADP+ oxidoreductase (EC 1.1.1.0), encoded by kb|g.236166.CDS.255.
- H+ + NADPH + 15-methyl-3-oxo-hexa-decanoyl-ACP <=> NADP + 15-methyl-3-hydroxy-hexa-decanoyl-ACP in the cytoplasm. 15-methyl-3-oxo-hexa-decanoyl-ACP:NADP+ oxidoreductase (EC 1.1.1.0), encoded by kb|g.236166.CDS.255.
- NAD + Decanoyl-ACP => H+ + NADH + (2E)-Decenoyl-[acp] in the cytoplasm. Decanoyl-[acyl-carrier protein]:malonyl-CoA (EC 1.3.1.9, 2.3.1.86), encoded by kb|g.236166.CDS.256.
- H+ + NADH + 14-methyl-trans-pentadec-2-enoyl-ACP => NAD + 14-methyl-pentadecanoyl-ACP in the cytoplasm. 14-methyl-trans-pentadec-2-enoyl-ACP:NAD+ oxidoreductase (A-specific) (EC 1.3.1.0), encoded by kb|g.236166.CDS.256.
- H+ + NADPH + 7-methyl-3-oxo-octanoyl-ACP <=> NADP + 7-methyl-3-hydroxy-octanoyl-ACP in the cytoplasm. 7-methyl-3-oxo-octanoyl-ACP:NADP+ oxidoreductase (EC 1.1.1.0), encoded by kb|g.236166.CDS.255.
- H+ + NADPH + 14-methyl-3-oxo-hexa-decanoyl-ACP <=> NADP + 14-methyl-3-hydroxy-hexa-decanoyl-ACP in the cytoplasm. 14-methyl-3-oxo-hexa-decanoyl-ACP:NADP+ oxidoreductase (EC 1.1.1.0), encoded by kb|g.236166.CDS.255.